One subsystem of Automatically generated model for Zebrafish-Full-wt - Zebrafish-Full-wt (SimonLammmm/ad-pd-retinoid), a genome-scale metabolic model of an organism or community that the file does not name: 26 reactions.
The model file names no subsystems; reactions are grouped by the subsystem or pathway that their identifiers have in BiGG, VMH, KEGG or MetaCyc, so a group may be only a fragment of its pathway.

- L-Serine [cytoplasm] + Palmitoyl-CoA (n-C16:0CoA) [membrane] => Coenzyme A [cytoplasm] + CO2 [cytoplasm] + 3-Dehydrosphinganine C18H38NO2 [cytoplasm]. Palmitoyl-CoA:L-serine C-palmitoyltransferase (decarboxylating) [endoplasmic reticulum membrane] (EC 2.3.1.50), no gene assigned.
- Nicotinamide adenine dinucleotide phosphate - reduced [cytoplasm] + proton [cytoplasm] + 3-Dehydrosphinganine C18H38NO2 [cytoplasm] => Nicotinamide adenine dinucleotide phosphate [cytoplasm] + Sphinganine C18H40NO2 [membrane]. Sphinganine:NADP+ 3-oxidoreductase [endoplasmic reticulum membrane] (EC 1.1.1.102), no gene assigned.
- ATP [cytoplasm] + Sphinganine C18H40NO2 [membrane] => ADP [cytoplasm] + Sphinganine 1 phosphate C18H39NO5P [membrane]. ATP:sphinganine 1-phosphotransferase [plasma membrane] (EC 2.7.1.91), no gene assigned.
- H2O [cytoplasm] + Sphinganine 1 phosphate C18H39NO5P [membrane] => Phosphate [cytoplasm] + Sphinganine C18H40NO2 [membrane]. 3-sn-phosphatidate phosphohydrolase [endoplasmic reticulum membrane] (EC 3.1.3.4), no gene assigned.
- Acyl-CoA [cytoplasm] + Sphinganine C18H40NO2 [membrane] => Coenzyme A [cytoplasm] + proton [cytoplasm] + Dihydroceramide [membrane]. dihydrosphingosine N-acyltransferase [plasma membrane], no gene assigned.
- Nicotinamide adenine dinucleotide phosphate - reduced [cytoplasm] + O2 [cytoplasm] + Dihydroceramide [membrane] => 2 H2O [cytoplasm] + Nicotinamide adenine dinucleotide phosphate [cytoplasm] + Ceramide [membrane]. fatty acid desaturase family protein [endoplasmic reticulum membrane], no gene assigned.
- ATP [cytoplasm] + Ceramide [membrane] => ADP [cytoplasm] + Crmp hs c [membrane]. ATP:ceramide 1-phosphotransferase [plasma membrane] (EC 2.7.1.138), no gene assigned.
- H2O [cytoplasm] + Crmp hs c [membrane] => Phosphate [cytoplasm] + Ceramide [membrane]. 1-Alkyl-2-acyl-sn-glycero-3-phosphate phosphohydrolase [plasma membrane] (EC 3.1.3.4), no gene assigned.
- UDPgalactose [cytoplasm] + Ceramide [membrane] => UDP [cytoplasm] + Galactocerebroside [membrane]. UDP-galactose:N-acylsphingosine D-galactosyltransferase [nuclear membrane], no gene assigned.
- H2O [extracellular space] + Galactocerebroside [membrane] => D-Galactose [extracellular space] + Ceramide [membrane]. D-galactosyl-N-acylsphingosine galactohydrolase [plasma membrane] (EC 3.2.1.62), no gene assigned.
- H2O [lysosomal lumen] + Galactocerebroside [membrane] <=> D-Galactose [lysosomal lumen] + Ceramide [membrane]. D-galactosyl-N-acylsphingosine galactohydrolase [lysosome] (EC 3.2.1.46), no gene assigned.
- Phosphatidylcholine [cytoplasm] + Ceramide [membrane] <=> Diacylglycerol [cytoplasm] + Sphingomyelin [membrane]. ceramide:phosphatidylcholine cholinephosphotransferase [plasma membrane] (EC 2.7.8.27), no gene assigned.
- H2O [Golgi apparatus lumen] + Sphingomyelin [membrane] => Ceramide [membrane] + Choline phosphate C5H13NO4P [Golgi apparatus lumen]. Sphingomyelin cholinephosphohydrolase [Golgi membrane] (EC 3.1.4.12), no gene assigned.
- H2O [cytoplasm] + Sphingomyelin [membrane] => Ceramide [membrane] + Choline phosphate C5H13NO4P [cytoplasm]. Sphingomyelin cholinephosphohydrolase [plasma membrane] (EC 3.1.4.12), no gene assigned.
- H2O [extracellular space] + Sphingomyelin [membrane] => Ceramide [membrane] + Choline phosphate C5H13NO4P [extracellular space]. Sphingomyelin cholinephosphohydrolase [plasma membrane] (EC 3.1.4.12), no gene assigned.
- H2O [lysosomal lumen] + Sphingomyelin [membrane] => Ceramide [membrane] + Choline phosphate C5H13NO4P [lysosomal lumen]. Sphingomyelin cholinephosphohydrolase [lysosomal membrane] (EC 3.1.4.12), no gene assigned.
- H2O [mitochondrial matrix] + Sphingomyelin [membrane] => Ceramide [membrane] + Choline phosphate C5H13NO4P [mitochondrial matrix]. Sphingomyelin cholinephosphohydrolase [mitochondrial inner membrane] (EC 3.1.4.12), no gene assigned.
- N-Acetylneuraminate [cytoplasm] + Galactocerebroside [membrane] <=> H2O [cytoplasm] + GM4 [membrane]. Acylneuraminyl hydrolase [endoplasmic reticulum membrane] (EC 3.2.1.18), no gene assigned.
- N-Acetylneuraminate [cytoplasm] + Galactocerebroside [membrane] <=> H2O [cytoplasm] + GM4 [membrane]. Acylneuraminyl hydrolase [mitochondrial outer membrane] (EC 3.2.1.18), no gene assigned.
- N-Acetylneuraminate [lysosomal lumen] + Galactocerebroside [membrane] <=> H2O [lysosomal lumen] + GM4 [membrane]. Acylneuraminyl hydrolase [lysosome] (EC 3.2.1.18), no gene assigned.
- H2O [extracellular space] + Crmp hs c [membrane] => Phosphate [extracellular space] + Ceramide [membrane]. 1-Alkyl-2-acyl-sn-glycero-3-phosphate phosphohydrolase [plasma membrane] (EC 3.1.3.4), no gene assigned.
- H2O [cytoplasm] + Sphinganine 1 phosphate C18H39NO5P [membrane] => Phosphate [cytoplasm] + Sphinganine C18H40NO2 [membrane]. 3-sn-phosphatidate phosphohydrolase [plasma membrane] (EC 3.1.3.4), no gene assigned.
- H2O [extracellular space] + Sphinganine 1 phosphate C18H39NO5P [membrane] => Phosphate [extracellular space] + Sphinganine C18H40NO2 [membrane]. 3-sn-phosphatidate phosphohydrolase [plasma membrane] (EC 3.1.3.4), no gene assigned.
- H2O [extracellular space] + Sphs1p c [extracellular space] => Phosphate [extracellular space] + Sphings c [membrane]. 3-sn-phosphatidate phosphohydrolase [plasma membrane] (EC 3.1.3.4), no gene assigned.
- ATP [cytoplasm] + Sphings c [membrane] => ADP [cytoplasm] + Sphs1p c [cytoplasm]. ATP:sphingosine 1-phosphotransferase; [plasma membrane] (EC 2.7.1.91), no gene assigned.
- H2O [cytoplasm] + Sphs1p c [cytoplasm] => Phosphate [cytoplasm] + Sphings c [membrane]. 3-sn-phosphatidate phosphohydrolase [plasma membrane] (EC 3.1.3.4), no gene assigned.

Subsystem: Sphingolipid metabolism